A KEGG organism pathway
Organism: Corynebacterium pseudotuberculosis 31 (Prokaryotes > Bacteria > Actinomycetota > Corynebacterium) (part 4 of 5)
The steps and any description are KEGG's general ones. This genome's genes are matched to them by orthology.

[Further reactions]
- Cobalt-precorrin 4 <=> Cobalt-precorrin 5A. Cobalt-precorrin 4 + S-Adenosyl-L-methionine <=> Cobalt-precorrin 5A + S-Adenosyl-L-homocysteine (R05810, EC 2.1.1.271). Catalysed by precorrin-4/cobalt-precorrin-4 C11-methyltransferase: cobM.
- Cobalt-precorrin 6 <=> Cobalt-dihydro-precorrin 6. Cobalt-precorrin 6 + NADH + H+ <=> Cobalt-dihydro-precorrin 6 + NAD+ (R05812, EC 1.3.1.106). Catalysed by precorrin-6A/cobalt-precorrin-6A reductase: CP31_05545.
- Cobalt-dihydro-precorrin 6 <=> Cobalt-precorrin 7. Cobalt-dihydro-precorrin 6 + S-Adenosyl-L-methionine <=> Cobalt-precorrin 7 + S-Adenosyl-L-homocysteine + CO2 (R07774, EC 2.1.1.196). Catalysed by precorrin-6B C5,15-methyltransferase / cobalt-precorrin-6B C5,C15-methyltransferase: CP31_05555.
- Cobalt-precorrin 7 <=> Cobalt-precorrin 8. Cobalt-precorrin 7 + S-Adenosyl-L-methionine <=> Cobalt-precorrin 8 + S-Adenosyl-L-homocysteine (R07775, EC 2.1.1.289). Catalysed by precorrin-6B C5,15-methyltransferase / cobalt-precorrin-6B C5,C15-methyltransferase: CP31_05555.
- Cobalt-precorrin 8 <=> Cobyrinate (R05814, EC 5.4.99.60). Catalysed by precorrin-8X/cobalt-precorrin-8 methylmutase: CP31_05535.
- Cobyrinate <=> Cob(II)yrinate a,c diamide. Cobyrinate + 2 L-Glutamine + 2 ATP + 2 H2O <=> Cob(II)yrinate a,c diamide + 2 L-Glutamate + 2 ADP + 2 Orthophosphate (R05815, EC 6.3.5.11). Catalysed by cobyrinic acid a,c-diamide synthase: CP31_06900.
- Geranylgeranyl diphosphate <=> Prephytoene diphosphate. 2 Geranylgeranyl diphosphate <=> Diphosphate + Prephytoene diphosphate (R02065, EC 2.5.1.32). Catalysed by 15-cis-phytoene synthase: CP31_10925.
- Prephytoene diphosphate <=> 15-cis-Phytoene. Prephytoene diphosphate <=> Diphosphate + 15-cis-Phytoene (R04218, EC 2.5.1.32). Catalysed by 15-cis-phytoene synthase: CP31_10925.
- Dolichyl phosphate D-mannose + [Protein]-L-serine <=> (Man)1 (Ser/Thr)1. Dolichyl phosphate D-mannose + [Protein]-L-serine <=> Dolichyl phosphate + G13027 (R07620, EC 2.4.1.109). Catalysed by dolichyl-phosphate-mannose-protein mannosyltransferase: CP31_03755.
- 5-Oxopentanoate <=> Glutarate. 5-Oxopentanoate + NAD+ + H2O <=> Glutarate + NADH + H+ (R02401, EC 1.2.1.20). Catalysed by succinate-semialdehyde dehydrogenase / glutarate-semialdehyde dehydrogenase: CP31_03575, CP31_10200.
- D-Glycerate <=> 2-Phospho-D-glycerate. D-Glycerate + ATP <=> 2-Phospho-D-glycerate + ADP (R08572, EC 2.7.1.165). Catalysed by glycerate 2-kinase: CP31_07165.
- 2-Phosphoglycolate <=> Glycolate. 2-Phosphoglycolate + H2O <=> Glycolate + Orthophosphate (R01334, EC 3.1.3.18). Catalysed by phosphoglycolate phosphatase: CP31_07845.
- Thiamin monophosphate <=> Thiamin diphosphate. ATP + Thiamin monophosphate <=> ADP + Thiamin diphosphate (R00617, EC 2.7.4.16). Catalysed by thiamine-monophosphate kinase: CP31_04980.
- 2-Methoxy-6-all-trans-polyprenyl-1,4-benzoquinol <=> 5-Methoxy-2-methyl-3-(all-trans-polyprenyl)benzene-1,4-diol. S-Adenosyl-L-methionine + 2-Methoxy-6-all-trans-polyprenyl-1,4-benzoquinol <=> S-Adenosyl-L-homocysteine + 5-Methoxy-2-methyl-3-(all-trans-polyprenyl)benzene-1,4-diol (R09737, EC 2.1.1.201). Catalysed by demethylmenaquinone methyltransferase / 2-methoxy-6-polyprenyl-1,4-benzoquinol methylase: CP31_01815.
- UDP-glucose <=> UDP-glucuronate. UDP-glucose + H2O + 2 NAD+ <=> UDP-glucuronate + 2 NADH + 2 H+ (R00286, EC 1.1.1.22). Catalysed by UDPglucose 6-dehydrogenase: CP31_10185.
- Nicotinate D-ribonucleotide <=> Deamino-NAD+. ATP + Nicotinate D-ribonucleotide <=> Diphosphate + Deamino-NAD+ (R03005, EC 2.7.7.18). Catalysed by nicotinate-nucleotide adenylyltransferase: CP31_08265.
- Deamino-NAD+ <=> NAD+. ATP + Deamino-NAD+ + Ammonia <=> AMP + Diphosphate + NAD+ (R00189, EC 6.3.1.5). Catalysed by NAD+ synthase: nadE (CP31_08880).
- (Z)-But-2-ene-1,2,3-tricarboxylate <=> (2S,3R)-3-Hydroxybutane-1,2,3-tricarboxylate. (2S,3R)-3-Hydroxybutane-1,2,3-tricarboxylate <=> (Z)-But-2-ene-1,2,3-tricarboxylate + H2O (R04425, EC 4.2.1.99). Catalysed by aconitate hydratase A / 2-methylisocitrate dehydratase: acnA.
- L-Leucine <=> 4-Methyl-2-oxopentanoate. L-Leucine + 2-Oxoglutarate <=> 4-Methyl-2-oxopentanoate + L-Glutamate (R01090, EC 2.6.1.42). Catalysed by branched-chain amino acid aminotransferase: CP31_07615.
- Pyruvate <=> L-Alanine. L-Alanine + 2-Oxoglutarate <=> Pyruvate + L-Glutamate (R00258, EC 2.6.1.2). Catalysed by alanine-synthesizing transaminase: CP31_10155.
- Anthraniloyl-CoA <=> 2-Methylquinolin-4-ol. Anthraniloyl-CoA + 2 Malonyl-CoA <=> 2-Methylquinolin-4-ol + 3 CO2 + 3 CoA (R12049, EC 2.3.1.-). Catalysed by acyl carrier protein: CP31_07885.
- Indoleglycerol phosphate <=> Indole. Indoleglycerol phosphate <=> Indole + D-Glyceraldehyde 3-phosphate (R02340, EC 4.2.1.20). Catalysed by tryptophan synthase alpha chain: trpA; tryptophan synthase beta chain: trpB.
- 5,10-Methylenetetrahydrofolate <=> 5-Methyltetrahydrofolate. 5-Methyltetrahydrofolate + NAD+ <=> 5,10-Methylenetetrahydrofolate + NADH + H+ (R07168, EC 1.5.1.54). Catalysed by methylenetetrahydrofolate reductase (NADH): CP31_07490.
- 2-Oxo-3-hydroxy-4-phosphobutanoate <=> O-Phospho-4-hydroxy-L-threonine. O-Phospho-4-hydroxy-L-threonine + 2-Oxoglutarate <=> 2-Oxo-3-hydroxy-4-phosphobutanoate + L-Glutamate (R05085, EC 2.6.1.52). Catalysed by phosphoserine aminotransferase: serC.
- Thiamin monophosphate <=> Thiamine. Thiamin monophosphate + H2O <=> Thiamine + Orthophosphate (R02135, EC 3.1.3.100). Catalysed by ribosome biogenesis GTPase / thiamine phosphate phosphatase: rsgA (CP31_03010).
- L-Threonine <=> 2-Oxobutanoate. L-Threonine <=> 2-Oxobutanoate + Ammonia (R00996, EC 4.3.1.19). Catalysed by threonine dehydratase: ilvA (CP31_07325).
- Pimelate <=> Pimeloyl-CoA. ATP + Pimelate + CoA <=> AMP + Diphosphate + Pimeloyl-CoA (R03209, EC 6.2.1.14). Catalysed by 6-carboxyhexanoate--CoA ligase: CP31_06325.
- Ammonia <=> L-Glutamine. ATP + L-Glutamate + Ammonia <=> ADP + Orthophosphate + L-Glutamine (R00253, EC 6.3.1.2). Catalysed by glutamine synthetase: glnA (CP31_07675), CP31_07790.
- (2R)-3-Sulfolactate <=> 3-Sulfopyruvate. (2R)-3-Sulfolactate + NAD+ <=> 3-Sulfopyruvate + NADH + H+ (R07136, EC 1.1.1.37). Catalysed by malate dehydrogenase: CP31_08345.
- Ascorbate <=> L-Ascorbate 6-phosphate. Protein N(pi)-phospho-L-histidine + Ascorbate <=> Protein histidine + L-Ascorbate 6-phosphate (R07671, EC 2.7.1.194). Catalysed by ascorbate PTS system EIIA or EIIAB component: CP31_00465; ascorbate PTS system EIIC component: CP31_00470.
- GTP <=> (8S)-3',8-Cyclo-7,8-dihydroguanosine 5'-triphosphate. GTP + S-Adenosyl-L-methionine + Reduced acceptor <=> (8S)-3',8-Cyclo-7,8-dihydroguanosine 5'-triphosphate + 5'-Deoxyadenosine + L-Methionine + Acceptor (R09394, EC 4.1.99.22). Catalysed by GTP 3',8-cyclase: moaA (CP31_02225).
- (8S)-3',8-Cyclo-7,8-dihydroguanosine 5'-triphosphate <=> Precursor Z. (8S)-3',8-Cyclo-7,8-dihydroguanosine 5'-triphosphate + H2O <=> Precursor Z + Diphosphate (R11372, EC 4.6.1.17). Catalysed by cyclic pyranopterin monophosphate synthase: moaC (CP31_02215).
- Adenylated molybdopterin <=> Molybdoenzyme molybdenum cofactor. Adenylated molybdopterin + Molybdate <=> Molybdoenzyme molybdenum cofactor + AMP + H2O (R09735, EC 2.10.1.1). Catalysed by molybdopterin molybdotransferase: CP31_02220, CP31_03720.
- L-Serine <=> Pyruvate. L-Serine <=> Pyruvate + Ammonia (R00220, EC 4.3.1.17, 4.3.1.19). Catalysed by L-serine dehydratase: CP31_02140, CP31_06220; threonine dehydratase: ilvA.
- 8-Amino-7-(carboxyamino)nonanoate <=> Dethiobiotin. 8-Amino-7-(carboxyamino)nonanoate + ATP <=> Dethiobiotin + ADP + Orthophosphate (R12934, EC 6.3.3.3). Catalysed by dethiobiotin synthetase: CP31_05295, bioD.
- L-Glutamate + L-Cysteine <=> gamma-L-Glutamyl-L-cysteine. ATP + L-Glutamate + L-Cysteine <=> ADP + Orthophosphate + gamma-L-Glutamyl-L-cysteine (R00894, EC 6.3.2.2). Catalysed by glutamate---cysteine ligase / carboxylate-amine ligase: CP31_09630.
- 1D-myo-Inositol 3-phosphate <=> myo-Inositol. 1D-myo-Inositol 3-phosphate + H2O <=> myo-Inositol + Orthophosphate (R01187, EC 3.1.3.25). Catalysed by myo-inositol-1(or 4)-monophosphatase: CP31_06485, CP31_07230.
- 1-Acyl-sn-glycerol 3-phosphate <=> Phosphatidate. Phosphatidate + CoA <=> 1-Acyl-sn-glycerol 3-phosphate + Acyl-CoA (R02241, EC 2.3.1.51). Catalysed by 1-acyl-sn-glycerol-3-phosphate acyltransferase: CP31_07530.
- 1,2-Diacyl-sn-glycerol <=> Triacylglycerol. Triacylglycerol + CoA <=> 1,2-Diacyl-sn-glycerol + Acyl-CoA (R02251, EC 2.3.1.20). Catalysed by diacylglycerol O-acyltransferase / trehalose O-mycolyltransferase / mycolyltransferase Ag85: CP31_09255, CP31_10325.
- (S)-1-Pyrroline-5-carboxylate <=> L-Proline. L-Proline + NAD+ <=> (S)-1-Pyrroline-5-carboxylate + NADH + H+ (R01248, EC 1.5.1.2). Catalysed by pyrroline-5-carboxylate reductase: proC.
- Succinate semialdehyde <=> Succinate. Succinate semialdehyde + NAD+ + H2O <=> Succinate + NADH + H+ (R00713, EC 1.2.1.16). Catalysed by succinate-semialdehyde dehydrogenase / glutarate-semialdehyde dehydrogenase: CP31_03575, CP31_10200.
- Succinate semialdehyde <=> Succinate. Succinate semialdehyde + NADP+ + H2O <=> Succinate + NADPH + H+ (R00714, EC 1.2.1.16, 1.2.1.79). Catalysed by succinate-semialdehyde dehydrogenase / glutarate-semialdehyde dehydrogenase: CP31_03575, CP31_10200.
- Phosphatidate <=> CDP-diacylglycerol. CTP + Phosphatidate <=> Diphosphate + CDP-diacylglycerol (R01799, EC 2.7.7.41). Catalysed by phosphatidate cytidylyltransferase: CP31_06985.
- Fe-coproporphyrin III <=> Heme. Fe-coproporphyrin III + 2 S-Adenosyl-L-methionine <=> Heme + 2 CO2 + 2 5'-Deoxyadenosine + 2 L-Methionine (R12002, EC 1.3.98.6). Catalysed by AdoMet-dependent heme synthase: CP31_05100.
- L-Arogenate <=> L-Phenylalanine. L-Arogenate <=> L-Phenylalanine + H2O + CO2 (R00691, EC 4.2.1.51). Catalysed by prephenate dehydratase: pheA.
- UDP-alpha-D-galactose <=> UDP-alpha-D-galactofuranose (R00505, EC 5.4.99.9). Catalysed by UDP-galactopyranose mutase: glf (CP31_10375).
- Hexadecanoic acid <=> Palmitoyl-CoA. ATP + Hexadecanoic acid + CoA <=> AMP + Palmitoyl-CoA + Diphosphate (R01280, EC 6.2.1.3). Catalysed by long-chain-fatty-acid---CoA ligase: CP31_01590, CP31_08060.
- D-Ribose 5-phosphate <=> 5-Phospho-alpha-D-ribose 1-diphosphate. ATP + D-Ribose 5-phosphate <=> AMP + 5-Phospho-alpha-D-ribose 1-diphosphate (R01049, EC 2.7.6.1). Catalysed by ribose-phosphate pyrophosphokinase: CP31_03905.
- D-Ribose 5-phosphate + D-Glyceraldehyde 3-phosphate + L-Glutamine <=> Pyridoxal phosphate. D-Ribose 5-phosphate + D-Glyceraldehyde 3-phosphate + L-Glutamine <=> Pyridoxal phosphate + L-Glutamate + 3 H2O + Orthophosphate (R10089, EC 4.3.3.6). Catalysed by pyridoxal 5'-phosphate synthase pdxS subunit: pdxS (CP31_00980); pyridoxal 5'-phosphate synthase pdxT subunit: pdxT (CP31_00985).
- 2-Oxoadipate <=> Glutaryl-CoA. 2-Oxoadipate + CoA + NAD+ <=> Glutaryl-CoA + CO2 + NADH + H+ (R01933, EC 1.2.1.-). Catalysed by dihydrolipoyl dehydrogenase: lpdA.
- Malonyl-[acyl-carrier protein] + Hexadecanoyl-[acp] <=> 3-Oxostearoyl-[acp]. Hexadecanoyl-[acp] + Malonyl-[acyl-carrier protein] <=> 3-Oxostearoyl-[acp] + Acyl-carrier protein + CO2 (R07762, EC 2.3.1.-). Catalysed by fatty acid synthase, bacteria type: CP31_08625.
- 3-Oxostearoyl-[acp] <=> (3R)-3-Hydroxyoctadecanoyl-[acyl-carrier protein]. 3-Oxostearoyl-[acp] + NADPH + H+ <=> (3R)-3-Hydroxyoctadecanoyl-[acyl-carrier protein] + NADP+ (R07763, EC 2.3.1.-). Catalysed by fatty acid synthase, bacteria type: CP31_08625.
- (3R)-3-Hydroxyoctadecanoyl-[acyl-carrier protein] <=> (2E)-Octadecenoyl-[acp]. (3R)-3-Hydroxyoctadecanoyl-[acyl-carrier protein] <=> (2E)-Octadecenoyl-[acp] + H2O (R07764, EC 2.3.1.-). Catalysed by fatty acid synthase, bacteria type: CP31_08625.
- (2E)-Octadecenoyl-[acp] <=> Octadecanoyl-[acyl-carrier protein]. (2E)-Octadecenoyl-[acp] + NADH + H+ <=> Octadecanoyl-[acyl-carrier protein] + NAD+ (R07765, EC 2.3.1.-). Catalysed by fatty acid synthase, bacteria type: CP31_08625.
- Retinol <=> Retinal. Retinol + NAD+ <=> Retinal + NADH + H+ (R02124, EC 1.1.1.1). Catalysed by alcohol dehydrogenase, propanol-preferring: adhP (CP31_09990).
- CoA <=> Acyl-carrier protein. CoA + Apo-[acyl-carrier protein] <=> Adenosine 3',5'-bisphosphate + Acyl-carrier protein (R01625, EC 2.7.8.7). Catalysed by holo-[acyl-carrier protein] synthase: CP31_08620; enterobactin synthetase component D / holo-[acyl-carrier protein] synthase: CP31_06820.
- Hexadecanoyl-[acp] <=> Palmitoyl-CoA. Hexadecanoyl-[acp] + CoA <=> Palmitoyl-CoA + Acyl-carrier protein (R10700, EC 2.3.1.-). Catalysed by fatty acid synthase, bacteria type: CP31_08625.
- Acetyl-CoA <=> Malonyl-CoA. Malonyl-CoA + Pyruvate <=> Acetyl-CoA + Oxaloacetate (R00353, EC 2.1.3.1). Catalysed by methylmalonyl-CoA carboxyltransferase 5S subunit: CP31_03200; methylmalonyl-CoA carboxyltransferase 12S subunit: CP31_03205, CP31_03210; methylmalonyl-CoA carboxyltransferase 1.3S subunit: CP31_03215.
- Propanoyl-CoA <=> Propanoyl phosphate. Propanoyl-CoA + Orthophosphate <=> Propanoyl phosphate + CoA (R00921, EC 2.3.1.8). Catalysed by phosphate acetyltransferase: CP31_09700.
- Propanoyl-CoA <=> (S)-Methylmalonyl-CoA. (S)-Methylmalonyl-CoA + Pyruvate <=> Propanoyl-CoA + Oxaloacetate (R00930, EC 2.1.3.1). Catalysed by methylmalonyl-CoA carboxyltransferase 5S subunit: CP31_03200.
- Fumarate <=> L-Aspartate. L-Aspartate <=> Fumarate + Ammonia (R00490, EC 4.3.1.1). Catalysed by aspartate ammonia-lyase: aspA (CP31_05640).
- L-Glutamate <=> L-Glutamine. L-Glutamine + H2O <=> L-Glutamate + Ammonia (R00256, EC 3.5.1.2, 6.3.5.5). Catalysed by carbamoyl-phosphate synthase large subunit: carB; carbamoyl-phosphate synthase small subunit: carA; phosphoribosylformylglycinamidine synthase subunit PurQ / glutaminase: purQ.
- L-Glutamate <=> D-Glutamate (R00260, EC 5.1.1.3). Catalysed by glutamate racemase: CP31_08695.
- Pyridoxine <=> Pyridoxine phosphate. ATP + Pyridoxine <=> ADP + Pyridoxine phosphate (R01909, EC 2.7.1.35). Catalysed by pyridoxine kinase: pdxY (CP31_08015).
- Acetaldehyde <=> Acetate. Acetaldehyde + NADP+ + H2O <=> Acetate + NADPH + H+ (R00711, EC 1.2.1.-). Catalysed by aldehyde dehydrogenase: CP31_09995.
- Acetyl phosphate <=> Acetate. Acetyl phosphate + H2O <=> Acetate + Orthophosphate (R00317, EC 3.6.1.7). Catalysed by acylphosphatase: CP31_07120.
- Pyruvate <=> Acetyl-CoA. Pyruvate + CoA + NAD+ <=> Acetyl-CoA + CO2 + NADH + H+ (R00209, EC 1.2.1.104). Catalysed by pyruvate dehydrogenase E1 component: aceE (CP31_07875); dihydrolipoyl dehydrogenase: lpdA; pyruvate dehydrogenase E2 component (dihydrolipoyllysine-residue acetyltransferase): sucB (CP31_07630).
- Pyruvate <=> Acetyl-CoA. Acetyl-CoA + Formate <=> CoA + Pyruvate (R00212, EC 2.3.1.54). Catalysed by formate C-acetyltransferase: pflB (CP31_01570).
- Pyruvate <=> (S)-Lactate. (S)-Lactate + NAD+ <=> Pyruvate + NADH + H+ (R00703, EC 1.1.1.27). Catalysed by L-lactate dehydrogenase: CP31_01820, CP31_10500.
- D-Alanine <=> D-Alanyl-D-alanine. ATP + 2 D-Alanine <=> ADP + Orthophosphate + D-Alanyl-D-alanine (R01150, EC 6.3.2.4). Catalysed by D-alanine-D-alanine ligase: CP31_04970.
- Pyruvate <=> Mercaptopyruvate. Mercaptopyruvate + Thioredoxin <=> Hydrogen sulfide + Pyruvate + Thioredoxin disulfide (R03105, EC 2.8.1.2). Catalysed by thiosulfate/3-mercaptopyruvate sulfurtransferase: CP31_02785, CP31_09860.
- Pyruvate <=> Acetate. Pyruvate + Ubiquinone + H2O <=> Acetate + Ubiquinol + CO2 (R03145, EC 1.2.5.1). Catalysed by pyruvate dehydrogenase (quinone): CP31_09270.
- L-Cysteine + [Enzyme]-cysteine <=> [Enzyme]-S-sulfanylcysteine. [Enzyme]-cysteine + L-Cysteine <=> [Enzyme]-S-sulfanylcysteine + L-Alanine (R07460, EC 2.8.1.7). Catalysed by cysteine desulfurase: CP31_04715.
- Phosphoenolpyruvate <=> Pyruvate. Nucleoside triphosphate + Pyruvate <=> NDP + Phosphoenolpyruvate (R02320, EC 2.7.1.40). Catalysed by pyruvate kinase: pyk.
- 2-Oxoglutarate <=> Succinyl-CoA. 2-Oxoglutarate + CoA + NAD+ <=> Succinyl-CoA + CO2 + NADH + H+ (R08549, EC 1.2.1.105). Catalysed by dihydrolipoyl dehydrogenase: lpdA; multifunctional 2-oxoglutarate metabolism enzyme: CP31_04380.
- D-Glutamate <=> D-Glutamine. D-Glutamine + H2O <=> D-Glutamate + Ammonia (R01579, EC 3.5.1.2). Catalysed by phosphoribosylformylglycinamidine synthase subunit PurQ / glutaminase: purQ.
- (3S)-Citramalyl-CoA <=> Itaconyl-CoA. (3S)-Citramalyl-CoA <=> Itaconyl-CoA + H2O (R02491, EC 4.2.1.56). Catalysed by itaconyl-CoA hydratase: CP31_06230.
- (3S)-Citramalyl-CoA <=> (S)-2-Methylmalate. Succinyl-CoA + (S)-2-Methylmalate <=> Succinate + (3S)-Citramalyl-CoA (R03154, EC 2.8.3.22). Catalysed by itaconate CoA-transferase: CP31_06235.
- (S)-3-Hydroxyisobutyrate <=> (S)-Methylmalonate semialdehyde. (S)-3-Hydroxyisobutyrate + NAD+ <=> (S)-Methylmalonate semialdehyde + NADH + H+ (R05066, EC 1.1.1.31). Catalysed by 3-hydroxyisobutyrate dehydrogenase: CP31_01085, CP31_01710.
- 3-Fumarylpyruvate <=> Fumarate + Pyruvate. 3-Fumarylpyruvate + H2O <=> Fumarate + Pyruvate (R01085, EC 3.7.1.5). Catalysed by acylpyruvate hydrolase: CP31_01100.
- Itaconate <=> Itaconyl-CoA. Succinyl-CoA + Itaconate <=> Succinate + Itaconyl-CoA (R02407, EC 2.8.3.-). Catalysed by itaconate CoA-transferase: CP31_06235.
- D-Fructose 6-phosphate <=> D-Fructose 1,6-bisphosphate. Diphosphate + D-Fructose 6-phosphate <=> Orthophosphate + D-Fructose 1,6-bisphosphate (R00764, EC 2.7.1.90). Catalysed by ATP-dependent phosphofructokinase / diphosphate-dependent phosphofructokinase: CP31_04790.
- GTP <=> Guanosine 3'-diphosphate 5'-triphosphate. ATP + GTP <=> AMP + Guanosine 3'-diphosphate 5'-triphosphate (R00429, EC 2.7.6.5). Catalysed by GTP diphosphokinase / guanosine-3',5'-bis(diphosphate) 3'-diphosphatase: CP31_06265.
- Guanosine 3'-diphosphate 5'-triphosphate <=> Guanosine 3',5'-bis(diphosphate). Guanosine 3'-diphosphate 5'-triphosphate + H2O <=> Guanosine 3',5'-bis(diphosphate) + Orthophosphate (R03409, EC 3.6.1.11, 3.6.1.40). Catalysed by exopolyphosphatase / guanosine-5'-triphosphate,3'-diphosphate pyrophosphatase: CP31_03965.
- Guanosine 3',5'-bis(diphosphate) <=> GDP. Guanosine 3',5'-bis(diphosphate) + H2O <=> GDP + Diphosphate (R00336, EC 3.1.7.2). Catalysed by GTP diphosphokinase / guanosine-3',5'-bis(diphosphate) 3'-diphosphatase: CP31_06265.
- GDP <=> GTP. GTP + Pyruvate <=> GDP + Phosphoenolpyruvate (R00430, EC 2.7.1.40). Catalysed by pyruvate kinase: pyk.
- GTP <=> 3',5'-Cyclic GMP. GTP <=> 3',5'-Cyclic GMP + Diphosphate (R00434, EC 4.6.1.1). Catalysed by adenylate cyclase: CP31_01445.
- Guanine <=> GMP. GMP + Diphosphate <=> Guanine + 5-Phospho-alpha-D-ribose 1-diphosphate (R01229, EC 2.4.2.8). Catalysed by hypoxanthine phosphoribosyltransferase: hpt (CP31_09505).
- Xanthine <=> Xanthosine 5'-phosphate. Xanthosine 5'-phosphate + Diphosphate <=> Xanthine + 5-Phospho-alpha-D-ribose 1-diphosphate (R02142, EC 2.4.2.8). Catalysed by hypoxanthine phosphoribosyltransferase: hpt.
- Xanthosine 5'-phosphate <=> Xanthosine. Xanthosine 5'-phosphate + H2O <=> Xanthosine + Orthophosphate (R02719, EC 3.1.3.5). Catalysed by 5'-nucleotidase: CP31_07890.
- Xanthosine <=> Xanthine. Xanthosine + Orthophosphate <=> Xanthine + alpha-D-Ribose 1-phosphate (R02297, EC 2.4.2.1). Catalysed by purine-nucleoside phosphorylase: deoD.
- dGTP <=> dGMP. dGTP + H2O <=> dGMP + Diphosphate (R01855, EC 3.6.1.-). Catalysed by XTP/dITP diphosphohydrolase: rdgB (CP31_08680).
- dGTP <=> Deoxyguanosine. dGTP + H2O <=> Deoxyguanosine + Triphosphate (R01856, EC 3.1.5.1). Catalysed by dGTPase: CP31_07950.
- Deoxyguanosine <=> dGMP. dGMP + H2O <=> Deoxyguanosine + Orthophosphate (R01968, EC 3.1.3.5). Catalysed by 5'-nucleotidase: CP31_07890.
- Deoxyguanosine <=> Guanine. Deoxyguanosine + Orthophosphate <=> Guanine + 2-Deoxy-D-ribose 1-phosphate (R01969, EC 2.4.2.1). Catalysed by purine-nucleoside phosphorylase: deoD.
- GTP <=> dGTP. GTP + Formate <=> dGTP + CO2 + H2O (R11633, EC 1.1.98.6). Catalysed by ribonucleoside-triphosphate reductase (formate): CP31_01980.
- Dihydrofolate <=> Folate. Dihydrofolate + NAD+ <=> Folate + NADH + H+ (R02235, EC 1.5.1.3). Catalysed by dihydrofolate reductase: CP31_03535.
- Folate <=> Tetrahydrofolate. Tetrahydrofolate + 2 NAD+ <=> Folate + 2 NADH + 2 H+ (R00937, EC 1.5.1.3). Catalysed by dihydrofolate reductase: CP31_03535.
- Folinic acid <=> 5,10-Methenyltetrahydrofolate. ATP + Folinic acid + H+ <=> ADP + Orthophosphate + 5,10-Methenyltetrahydrofolate (R02301, EC 6.3.3.2). Catalysed by 5-formyltetrahydrofolate cyclo-ligase: CP31_03710.
- Tetrahydrofolate <=> 10-Formyltetrahydrofolate. L-Methionyl-tRNA + 10-Formyltetrahydrofolate <=> Tetrahydrofolate + N-Formylmethionyl-tRNA (R03940, EC 2.1.2.9). Catalysed by methionyl-tRNA formyltransferase: CP31_06025.
- Tetrahydrofolate <=> 5,10-Methenyltetrahydrofolate. 5'-Phosphoribosylglycinamide + 5,10-Methenyltetrahydrofolate + H2O <=> 5'-Phosphoribosyl-N-formylglycinamide + Tetrahydrofolate (R04326, EC 2.1.2.2). Catalysed by phosphoribosylglycinamide formyltransferase 1: CP31_03600.
- Folate <=> Tetrahydrofolate. Tetrahydrofolate + 2 NADP+ <=> Folate + 2 NADPH + 2 H+ (R00940, EC 1.5.1.3). Catalysed by dihydrofolate reductase: CP31_03535.
- Dihydrofolate <=> Folate. Dihydrofolate + NADP+ <=> Folate + NADPH + H+ (R02236, EC 1.5.1.3). Catalysed by dihydrofolate reductase: CP31_03535.
- L-Methionine <=> Methanethiol. O-Acetyl-L-homoserine + Methanethiol <=> L-Methionine + Acetate (R00651, EC 2.5.1.49). Catalysed by O-acetylhomoserine (thiol)-lyase: CP31_02675.
- Thiosulfate <=> Sulfite. Thiosulfate + Cyanide ion <=> Sulfite + Thiocyanate (R01931, EC 2.8.1.1). Catalysed by thiosulfate/3-mercaptopyruvate sulfurtransferase: CP31_02785, CP31_09860.
- Adenylyl sulfate <=> P1,P4-Bis(5'-adenosyl)tetraphosphate. Adenylyl sulfate + ATP <=> Sulfate + P1,P4-Bis(5'-adenosyl)tetraphosphate (R01618, EC 2.7.7.53). Catalysed by ATP adenylyltransferase: CP31_06355.
- AMP <=> Adenine. AMP + H2O <=> Adenine + D-Ribose 5-phosphate (R00182, EC 3.2.2.4). Catalysed by AMP nucleosidase: amn (CP31_00375).
- Adenosine <=> Adenine. Adenosine + Orthophosphate <=> Adenine + alpha-D-Ribose 1-phosphate (R01561, EC 2.4.2.1). Catalysed by purine-nucleoside phosphorylase: deoD; purine-nucleoside/S-methyl-5'-thioadenosine phosphorylase / adenosine deaminase: pgeF.
- AMP <=> Adenine. AMP + Diphosphate <=> Adenine + 5-Phospho-alpha-D-ribose 1-diphosphate (R00190, EC 2.4.2.7). Catalysed by adenine phosphoribosyltransferase: CP31_06270.
- P1,P4-Bis(5'-adenosyl)tetraphosphate <=> ADP. ADP + ATP <=> Orthophosphate + P1,P4-Bis(5'-adenosyl)tetraphosphate (R00126, EC 2.7.7.53). Catalysed by ATP adenylyltransferase: CP31_06355.
- ATP <=> 3',5'-Cyclic AMP. ATP <=> 3',5'-Cyclic AMP + Diphosphate (R00089, EC 4.6.1.1). Catalysed by adenylate cyclase: CP31_01445.
- dATP <=> dADP. dATP + Pyruvate <=> dADP + Phosphoenolpyruvate (R01138, EC 2.7.1.40). Catalysed by pyruvate kinase: pyk.
- dADP <=> dAMP. ATP + dAMP <=> ADP + dADP (R01547, EC 2.7.4.3). Catalysed by adenylate kinase: CP31_02310.
- dAMP <=> Deoxyadenosine. dAMP + H2O <=> Deoxyadenosine + Orthophosphate (R02088, EC 3.1.3.5). Catalysed by 5'-nucleotidase: CP31_07890.
- Deoxyadenosine <=> Deoxyinosine. Deoxyadenosine + H2O <=> Deoxyinosine + Ammonia (R02556, EC 3.5.4.4). Catalysed by adenosine deaminase: CP31_02720.
- Deoxyadenosine <=> Adenine. Deoxyadenosine + Orthophosphate <=> Adenine + 2-Deoxy-D-ribose 1-phosphate (R02557, EC 2.4.2.1). Catalysed by purine-nucleoside phosphorylase: deoD.
- ATP <=> dATP. ATP + Formate <=> dATP + CO2 + H2O (R11634, EC 1.1.98.6). Catalysed by ribonucleoside-triphosphate reductase (formate): CP31_01980.
- Methanesulfonic acid <=> Sulfite. Methanesulfonic acid + Reduced FMN + Oxygen <=> FMN + Sulfite + H2O + Formaldehyde (R10206, EC 1.14.14.34, 1.14.14.5). Catalysed by FMN reductase: CP31_06215, CP31_06645.
- Cob(I)yrinate a,c diamide <=> Adenosyl cobyrinate a,c diamide. Cob(I)yrinate a,c diamide + ATP <=> Adenosyl cobyrinate a,c diamide + Triphosphate (R05220, EC 2.5.1.17). Catalysed by cob(I)alamin adenosyltransferase: CP31_08985; cob(I)alamin adenosyltransferase: cobO.
- 1-(5'-Phosphoribosyl)-5-amino-4-imidazolecarboxamide <=> 5-Amino-4-imidazolecarboxyamide. 1-(5'-Phosphoribosyl)-5-amino-4-imidazolecarboxamide + Diphosphate <=> 5-Amino-4-imidazolecarboxyamide + 5-Phospho-alpha-D-ribose 1-diphosphate (R04378, EC 2.4.2.7). Catalysed by adenine phosphoribosyltransferase: CP31_06270.
- Inosine <=> Hypoxanthine. Inosine + H2O <=> Hypoxanthine + D-Ribose (R01770, EC 3.2.2.2). Catalysed by inosine/uridine nucleosidase: CP31_09410.
- Hypoxanthine <=> Deoxyinosine. Deoxyinosine + Orthophosphate <=> Hypoxanthine + 2-Deoxy-D-ribose 1-phosphate (R02748, EC 2.4.2.1). Catalysed by purine-nucleoside phosphorylase: deoD.
- IMP <=> Hypoxanthine. IMP + Diphosphate <=> Hypoxanthine + 5-Phospho-alpha-D-ribose 1-diphosphate (R01132, EC 2.4.2.8). Catalysed by hypoxanthine phosphoribosyltransferase: hpt.
- IMP <=> GMP. IMP + Ammonia + NADP+ <=> GMP + NADPH + H+ (R01134, EC 1.7.1.7). Catalysed by GMP reductase: CP31_07745.
- Dimethylallyl diphosphate <=> tRNA containing 6-isopentenyladenosine. Dimethylallyl diphosphate + tRNA adenine <=> Diphosphate + tRNA containing 6-isopentenyladenosine (R01122, EC 2.5.1.75). Catalysed by tRNA dimethylallyltransferase: miaA (CP31_06675).
- 3-Methyl-2-oxobutanoic acid <=> L-Valine. L-Valine + Pyruvate <=> 3-Methyl-2-oxobutanoic acid + L-Alanine (R01215, EC 2.6.1.66). Catalysed by alanine-synthesizing transaminase: CP31_10155.
- 2-Oxobutanoate <=> Propanoyl-CoA. 2-Oxobutanoate + CoA <=> Propanoyl-CoA + Formate (R06987, EC 2.3.1.54). Catalysed by formate C-acetyltransferase: pflB.
- D-Fructose 1-phosphate <=> Glycerone phosphate. D-Fructose 1-phosphate <=> Glycerone phosphate + D-Glyceraldehyde (R02568, EC 4.1.2.13). Catalysed by fructose-bisphosphate aldolase, class II: fbaA.
- D-Fructose 1-phosphate <=> D-Fructose 1,6-bisphosphate. ATP + D-Fructose 1-phosphate <=> ADP + D-Fructose 1,6-bisphosphate (R13203, EC 2.7.1.56). Catalysed by 1-phosphofructokinase: CP31_06620.
- D-Mannose <=> D-Mannose 6-phosphate. Protein N(pi)-phospho-L-histidine + D-Mannose <=> Protein histidine + D-Mannose 6-phosphate (R02630, EC 2.7.1.191). Catalysed by mannose PTS system EIIBCA component: CP31_07060.
- alpha-D-Glucose <=> beta-D-Glucose (R01602, EC 5.1.3.3). Catalysed by aldose 1-epimerase: CP31_04420.
- beta-D-Glucose <=> beta-D-Glucose 6-phosphate. ATP + beta-D-Glucose <=> ADP + beta-D-Glucose 6-phosphate (R01600, EC 2.7.1.2). Catalysed by glucokinase: CP31_07535, CP31_10835.
- beta-D-Glucose <=> beta-D-Glucose 6-phosphate. Polyphosphate + beta-D-Glucose <=> Polyphosphate + beta-D-Glucose 6-phosphate (R02187, EC 2.7.1.63). Catalysed by polyphosphate glucokinase: CP31_06490.
- alpha-D-Glucose 6-phosphate <=> alpha-D-Glucose. Protein N(pi)-phospho-L-histidine + D-Glucose <=> Protein histidine + alpha-D-Glucose 6-phosphate (R02738, EC 2.7.1.199). Catalysed by sugar PTS system EIIA component: CP31_00950.
- CTP <=> CMP. CTP + H2O <=> CMP + Diphosphate (R00515, EC 3.6.1.-). Catalysed by nucleoside triphosphate pyrophosphatase: CP31_02805.
- CMP <=> Cytidine. CMP + H2O <=> Cytidine + Orthophosphate (R00511, EC 3.1.3.5). Catalysed by 5'-nucleotidase: CP31_07890.
- Cytidine <=> Uridine. Cytidine + H2O <=> Uridine + Ammonia (R01878, EC 3.5.4.5). Catalysed by cytidine deaminase: CP31_10490.
- Uridine <=> Uracil. Uridine + H2O <=> Uracil + D-Ribose (R01080, EC 3.2.2.3). Catalysed by inosine/uridine nucleosidase: CP31_09410.
- CDP <=> CMP. ATP + CMP <=> ADP + CDP (R00512, EC 2.7.4.25). Catalysed by CMP/dCMP kinase: CP31_05325.
- dCTP <=> dUTP. dCTP + H2O <=> dUTP + Ammonia (R02325, EC 3.5.4.13). Catalysed by dCTP deaminase: CP31_10190.
- dUDP <=> dUMP. ATP + dUMP <=> ADP + dUDP (R02098, EC 2.7.4.9). Catalysed by dTMP kinase: CP31_02950.
- dUTP <=> UTP. UTP + Formate <=> dUTP + CO2 + H2O (R11635, EC 1.1.98.6). Catalysed by ribonucleoside-triphosphate reductase (formate): CP31_01980.
- CTP <=> dCTP. CTP + Formate <=> dCTP + CO2 + H2O (R11636, EC 1.1.98.6). Catalysed by ribonucleoside-triphosphate reductase (formate): CP31_01980.
- L-Serine <=> Dehydroalanine. L-Serine <=> Dehydroalanine + H2O (R00590, EC 4.3.1.17). Catalysed by L-serine dehydratase: CP31_02140, CP31_06220.
- L-Serine <=> L-Cysteine. L-Serine + Hydrogen sulfide <=> L-Cysteine + H2O (R00891, EC 4.2.1.22). Catalysed by cystathionine beta-synthase: CP31_03470.
- L-Serine <=> 5,10-Methylenetetrahydromethanopterin. L-Serine + 5,6,7,8-Tetrahydromethanopterin <=> 5,10-Methylenetetrahydromethanopterin + Glycine + H2O (R09099, EC 2.1.2.1). Catalysed by glycine hydroxymethyltransferase: CP31_04025.
- Chitobiose <=> N-Acetyl-D-glucosamine. Chitobiose + H2O <=> 2 N-Acetyl-D-glucosamine (R00022, EC 3.2.1.52). Catalysed by beta-N-acetylhexosaminidase: CP31_10210.
- Uroporphyrinogen I <=> Coproporphyrinogen I. Uroporphyrinogen I <=> Coproporphyrinogen I + 4 CO2 (R04972, EC 4.1.1.37). Catalysed by uroporphyrinogen decarboxylase: hemE.
- Protoporphyrin <=> Magnesium protoporphyrin. ATP + Protoporphyrin + Magnesium cation + H2O <=> ADP + Orthophosphate + Magnesium protoporphyrin + 2 H+ (R03877, EC 6.6.1.1). Catalysed by magnesium chelatase subunit I: CP31_06915.
- Heme <=> Heme O. Heme + H2O + trans,trans-Farnesyl diphosphate <=> Heme O + Diphosphate (R07411, EC 2.5.1.141). Catalysed by heme o synthase: CP31_05915.
- Heme O <=> Heme A. Heme O + H2O + 2 Acceptor <=> Heme A + 2 Reduced acceptor (R07412, EC 1.17.99.9). Catalysed by heme a synthase: CP31_05910.
- Heme <=> Biliverdin. Heme + 6 Reduced ferredoxin + 3 Oxygen + 6 H+ <=> Biliverdin + Fe2+ + CO + 6 Oxidized ferredoxin + 3 H2O (R11579, EC 1.14.15.20). Catalysed by heme oxygenase (biliverdin-producing, ferredoxin): CP31_07780.
- Hydroxyproline <=> L-1-Pyrroline-3-hydroxy-5-carboxylate. Hydroxyproline + NAD+ <=> L-1-Pyrroline-3-hydroxy-5-carboxylate + NADH + H+ (R03291, EC 1.5.1.2). Catalysed by pyrroline-5-carboxylate reductase: proC.

The pathway described above: Metabolic pathways - Corynebacterium pseudotuberculosis 31
KEGG pathway cop01100
